A KEGG organism pathway
Organism: Serratia sp. SCBI (Prokaryotes > Bacteria > Enterobacteria > Serratia)
The steps and any description are KEGG's general ones. This genome's genes are matched to them by orthology.
Only part of this genome's gene assignments is listed here. (part 2 of 10)

[Reaction sequence 5]
7. 5-Carboxyamino-1-(5-phospho-D-ribosyl)imidazole <=> 1-(5-Phospho-D-ribosyl)-5-amino-4-imidazolecarboxylate (R07405, EC 5.4.99.18). Catalysed by 5-(carboxyamino)imidazole ribonucleotide mutase: SERRSCBI_05260.
8. 1-(5-Phospho-D-ribosyl)-5-amino-4-imidazolecarboxylate <=> 1-(5'-Phosphoribosyl)-5-amino-4-(N-succinocarboxamide)-imidazole. ATP + 1-(5-Phospho-D-ribosyl)-5-amino-4-imidazolecarboxylate + L-Aspartate <=> ADP + Orthophosphate + 1-(5'-Phosphoribosyl)-5-amino-4-(N-succinocarboxamide)-imidazole (R04591, EC 6.3.2.6). Catalysed by phosphoribosylaminoimidazole-succinocarboxamide synthase: SERRSCBI_17570.
9. 1-(5'-Phosphoribosyl)-5-amino-4-(N-succinocarboxamide)-imidazole <=> 1-(5'-Phosphoribosyl)-5-amino-4-imidazolecarboxamide. 1-(5'-Phosphoribosyl)-5-amino-4-(N-succinocarboxamide)-imidazole <=> Fumarate + 1-(5'-Phosphoribosyl)-5-amino-4-imidazolecarboxamide (R04559, EC 4.3.2.2). Catalysed by adenylosuccinate lyase: SERRSCBI_09600.
10. 1-(5'-Phosphoribosyl)-5-amino-4-imidazolecarboxamide <=> 1-(5'-Phosphoribosyl)-5-formamido-4-imidazolecarboxamide. 10-Formyltetrahydrofolate + 1-(5'-Phosphoribosyl)-5-amino-4-imidazolecarboxamide <=> Tetrahydrofolate + 1-(5'-Phosphoribosyl)-5-formamido-4-imidazolecarboxamide (R04560, EC 2.1.2.3). Catalysed by phosphoribosylaminoimidazolecarboxamide formyltransferase / IMP cyclohydrolase: purH (SERRSCBI_01355).
11. 1-(5'-Phosphoribosyl)-5-formamido-4-imidazolecarboxamide <=> IMP. IMP + H2O <=> 1-(5'-Phosphoribosyl)-5-formamido-4-imidazolecarboxamide (R01127, EC 3.5.4.10). Catalysed by phosphoribosylaminoimidazolecarboxamide formyltransferase / IMP cyclohydrolase: purH.

[Reaction sequence 6]
1. beta-D-Glucose 6-phosphate <=> D-Glucono-1,5-lactone 6-phosphate. beta-D-Glucose 6-phosphate + NADP+ <=> D-Glucono-1,5-lactone 6-phosphate + NADPH + H+ (R02736, EC 1.1.1.363, 1.1.1.49). Catalysed by glucose-6-phosphate 1-dehydrogenase: SERRSCBI_13080. Alternatively: beta-D-Glucose 6-phosphate + NAD+ <=> D-Glucono-1,5-lactone 6-phosphate + NADH + H+ (R10907, EC 1.1.1.363, 1.1.1.388). Catalysed by glucose-6-phosphate 1-dehydrogenase: SERRSCBI_13080; NAD+ dependent glucose-6-phosphate dehydrogenase: SERRSCBI_00530.
2. D-Glucono-1,5-lactone 6-phosphate <=> 6-Phospho-D-gluconate. D-Glucono-1,5-lactone 6-phosphate + H2O <=> 6-Phospho-D-gluconate (R02035, EC 3.1.1.31). Catalysed by 6-phosphogluconolactonase: SERRSCBI_06010, SERRSCBI_20190, SERRSCBI_20925.
3. 6-Phospho-D-gluconate <=> D-Ribulose 5-phosphate. 6-Phospho-D-gluconate + NADP+ <=> D-Ribulose 5-phosphate + CO2 + NADPH + H+ (R01528, EC 1.1.1.44). Catalysed by 6-phosphogluconate dehydrogenase: SERRSCBI_07535. Alternatively: 6-Phospho-D-gluconate + NAD+ <=> D-Ribulose 5-phosphate + CO2 + NADH + H+ (R10221, EC 1.1.1.343). Catalysed by 6-phosphogluconate dehydrogenase: SERRSCBI_07535.
4. D-Ribulose 5-phosphate <=> D-Xylulose 5-phosphate (R01529, EC 5.1.3.1). Catalysed by ribulose-phosphate 3-epimerase: SERRSCBI_22030.
5. From the product of step 3: D-Ribulose 5-phosphate <=> D-Ribose 5-phosphate. D-Ribose 5-phosphate <=> D-Ribulose 5-phosphate (R01056, EC 5.3.1.6). Catalysed by ribose 5-phosphate isomerase A: SERRSCBI_19625; ribose 5-phosphate isomerase B: SERRSCBI_17480.
6. D-Ribose 5-phosphate + D-Xylulose 5-phosphate <=> Sedoheptulose 7-phosphate + D-Glyceraldehyde 3-phosphate. Sedoheptulose 7-phosphate + D-Glyceraldehyde 3-phosphate <=> D-Ribose 5-phosphate + D-Xylulose 5-phosphate (R01641, EC 2.2.1.1). Catalysed by transketolase: SERRSCBI_16625, SERRSCBI_16630, SERRSCBI_17490, SERRSCBI_19755.
7. Sedoheptulose 7-phosphate + D-Glyceraldehyde 3-phosphate <=> D-Erythrose 4-phosphate + D-Fructose 6-phosphate (R08575, EC 2.2.1.2). Catalysed by transaldolase: SERRSCBI_03085, SERRSCBI_17485.
8. D-Erythrose 4-phosphate + D-Xylulose 5-phosphate <=> D-Fructose 6-phosphate + D-Glyceraldehyde 3-phosphate. D-Fructose 6-phosphate + D-Glyceraldehyde 3-phosphate <=> D-Erythrose 4-phosphate + D-Xylulose 5-phosphate (R01067, EC 2.2.1.1). Catalysed by transketolase: SERRSCBI_16625, SERRSCBI_16630, SERRSCBI_17490, SERRSCBI_19755.
9. D-Fructose 6-phosphate <=> alpha-D-Glucose 6-phosphate. alpha-D-Glucose 6-phosphate <=> D-Fructose 6-phosphate (R13199, EC 5.3.1.9). Catalysed by glucose-6-phosphate isomerase: pgi (SERRSCBI_21470).
10. alpha-D-Glucose 6-phosphate <=> beta-D-Glucose 6-phosphate (R02739, EC 5.1.3.15, 5.3.1.9). Catalysed by glucose-6-phosphate 1-epimerase: SERRSCBI_12880; glucose-6-phosphate isomerase: pgi.

[Reaction sequence 7]
1. Pyruvate <=> (S)-2-Acetolactate. (S)-2-Acetolactate + CO2 <=> 2 Pyruvate (R00226, EC 2.2.1.6). Catalysed by acetolactate synthase I/II/III large subunit: SERRSCBI_03295, SERRSCBI_03370, SERRSCBI_17225, SERRSCBI_19765, SERRSCBI_22735; acetolactate synthase I/III small subunit: SERRSCBI_03290, ilvH (SERRSCBI_03375); acetolactate synthase II small subunit: ilvM (SERRSCBI_22730).
2. (S)-2-Acetolactate <=> 3-Hydroxy-3-methyl-2-oxobutanoic acid (R05071, EC 1.1.1.86). Catalysed by ketol-acid reductoisomerase: SERRSCBI_22695.
3. 3-Hydroxy-3-methyl-2-oxobutanoic acid => (R)-2,3-Dihydroxy-3-methylbutanoate. (R)-2,3-Dihydroxy-3-methylbutanoate + NADP+ <=> 3-Hydroxy-3-methyl-2-oxobutanoic acid + NADPH + H+ (R04440, EC 1.1.1.86). Catalysed by ketol-acid reductoisomerase: SERRSCBI_22695.
Alternative to steps 2-3: (S)-2-Acetolactate => (R)-2,3-Dihydroxy-3-methylbutanoate. (R)-2,3-Dihydroxy-3-methylbutanoate + NADP+ <=> (S)-2-Acetolactate + NADPH + H+ (R04439, EC 1.1.1.86). Catalysed by ketol-acid reductoisomerase: SERRSCBI_22695.
4. (R)-2,3-Dihydroxy-3-methylbutanoate <=> 3-Methyl-2-oxobutanoic acid. (R)-2,3-Dihydroxy-3-methylbutanoate <=> 3-Methyl-2-oxobutanoic acid + H2O (R04441, EC 4.2.1.9). Catalysed by dihydroxy-acid dehydratase: SERRSCBI_22720.
5. 3-Methyl-2-oxobutanoic acid <=> L-Valine. L-Valine + 2-Oxoglutarate <=> 3-Methyl-2-oxobutanoic acid + L-Glutamate (R01214, EC 2.6.1.42). Catalysed by branched-chain amino acid aminotransferase: SERRSCBI_22725.
6. New starting compound: 2-Oxobutanoate <=> (S)-2-Aceto-2-hydroxybutanoate. Pyruvate + 2-Oxobutanoate <=> (S)-2-Aceto-2-hydroxybutanoate + CO2 (R08648, EC 2.2.1.6). Catalysed by acetolactate synthase I/II/III large subunit: SERRSCBI_03295, SERRSCBI_03370, SERRSCBI_17225, SERRSCBI_19765, SERRSCBI_22735; acetolactate synthase I/III small subunit: SERRSCBI_03290, ilvH; acetolactate synthase II small subunit: ilvM.
7. (S)-2-Aceto-2-hydroxybutanoate <=> (R)-3-Hydroxy-3-methyl-2-oxopentanoate (R05069, EC 1.1.1.86). Catalysed by ketol-acid reductoisomerase: SERRSCBI_22695.
8. (R)-3-Hydroxy-3-methyl-2-oxopentanoate => (R)-2,3-Dihydroxy-3-methylpentanoate. (R)-2,3-Dihydroxy-3-methylpentanoate + NADP+ <=> (R)-3-Hydroxy-3-methyl-2-oxopentanoate + NADPH + H+ (R05068, EC 1.1.1.86). Catalysed by ketol-acid reductoisomerase: SERRSCBI_22695.
9. (R)-2,3-Dihydroxy-3-methylpentanoate <=> (S)-3-Methyl-2-oxopentanoic acid. (R)-2,3-Dihydroxy-3-methylpentanoate <=> (S)-3-Methyl-2-oxopentanoic acid + H2O (R05070, EC 4.2.1.9). Catalysed by dihydroxy-acid dehydratase: SERRSCBI_22720.
10. (S)-3-Methyl-2-oxopentanoic acid <=> L-Isoleucine. L-Isoleucine + 2-Oxoglutarate <=> (S)-3-Methyl-2-oxopentanoic acid + L-Glutamate (R02199, EC 2.6.1.42). Catalysed by branched-chain amino acid aminotransferase: SERRSCBI_22725.

[Reaction sequence 8 (genes listed for only part of it)]
1. L-Methionine <=> S-Adenosyl-L-methionine. Orthophosphate + Diphosphate + S-Adenosyl-L-methionine <=> ATP + L-Methionine + H2O (R00177, EC 2.5.1.6). Catalysed by S-adenosylmethionine synthetase: SERRSCBI_19850.
2. S-Adenosyl-L-methionine <=> S-Adenosylmethioninamine. S-Adenosyl-L-methionine + H+ <=> S-Adenosylmethioninamine + CO2 (R00178, EC 4.1.1.50). Catalysed by S-adenosylmethionine decarboxylase: SERRSCBI_19990.
3. S-Adenosylmethioninamine <=> 5'-Methylthioadenosine. S-Adenosylmethioninamine + Putrescine <=> 5'-Methylthioadenosine + Spermidine (R01920, EC 2.5.1.16). Catalysed by spermidine synthase: SERRSCBI_19985.
4. 5'-Methylthioadenosine <=> 5-Methylthio-D-ribose. 5'-Methylthioadenosine + H2O <=> Adenine + 5-Methylthio-D-ribose (R01401, EC 3.2.2.9). Catalysed by adenosylhomocysteine nucleosidase: SERRSCBI_03570.
5. 5-Methylthio-D-ribose <=> S-Methyl-5-thio-D-ribose 1-phosphate. ATP + 5-Methylthio-D-ribose <=> ADP + S-Methyl-5-thio-D-ribose 1-phosphate (R04143, EC 2.7.1.100). Catalysed by 5-methylthioribose kinase: mtnK (SERRSCBI_04115).
Alternative to steps 4-5: 5'-Methylthioadenosine <=> S-Methyl-5-thio-D-ribose 1-phosphate. 5'-Methylthioadenosine + Orthophosphate <=> Adenine + S-Methyl-5-thio-D-ribose 1-phosphate (R01402, EC 2.4.2.28). Catalysed by purine-nucleoside/S-methyl-5'-thioadenosine phosphorylase / adenosine deaminase: SERRSCBI_03960.
6. S-Methyl-5-thio-D-ribose 1-phosphate <=> S-Methyl-5-thio-D-ribulose 1-phosphate (R04420, EC 5.3.1.23). Catalysed by methylthioribose-1-phosphate isomerase: SERRSCBI_04110.
7. S-Methyl-5-thio-D-ribulose 1-phosphate <=> 2,3-Diketo-5-methylthiopentyl-1-phosphate. S-Methyl-5-thio-D-ribulose 1-phosphate <=> 2,3-Diketo-5-methylthiopentyl-1-phosphate + H2O (R07392, EC 4.2.1.109). Catalysed by methylthioribulose-1-phosphate dehydratase: SERRSCBI_04095.
8. 2,3-Diketo-5-methylthiopentyl-1-phosphate <=> 2-Hydroxy-3-keto-5-methylthiopentenyl-1-phosphate. Reaction R07393.
9. 2-Hydroxy-3-keto-5-methylthiopentenyl-1-phosphate <=> 1,2-Dihydroxy-5-(methylthio)pent-1-en-3-one. Reaction R07394.
Alternative to steps 8-9: 2,3-Diketo-5-methylthiopentyl-1-phosphate <=> 1,2-Dihydroxy-5-(methylthio)pent-1-en-3-one. 2,3-Diketo-5-methylthiopentyl-1-phosphate + H2O <=> 1,2-Dihydroxy-5-(methylthio)pent-1-en-3-one + Orthophosphate (R07395, EC 3.1.3.77). Catalysed by enolase-phosphatase E1: SERRSCBI_04100.
10. 1,2-Dihydroxy-5-(methylthio)pent-1-en-3-one <=> 4-Methylthio-2-oxobutanoic acid. 1,2-Dihydroxy-5-(methylthio)pent-1-en-3-one + Oxygen <=> 4-Methylthio-2-oxobutanoic acid + Formate (R07364, EC 1.13.11.54). Catalysed by 1,2-dihydroxy-3-keto-5-methylthiopentene dioxygenase: SERRSCBI_04105.
11. 4-Methylthio-2-oxobutanoic acid <=> L-Methionine. 4-Methylthio-2-oxobutanoic acid + L-Glutamate <=> L-Methionine + 2-Oxoglutarate (R07396, EC 2.6.1.57). Catalysed by aromatic-amino-acid transaminase: SERRSCBI_14915, SERRSCBI_21315.

[Reaction sequence 9]
1. 5-Phospho-alpha-D-ribose 1-diphosphate <=> 1-(5-Phospho-D-ribosyl)-ATP. 1-(5-Phospho-D-ribosyl)-ATP + Diphosphate <=> ATP + 5-Phospho-alpha-D-ribose 1-diphosphate (R01071, EC 2.4.2.17). Catalysed by ATP phosphoribosyltransferase: hisG (SERRSCBI_07600).
2. 1-(5-Phospho-D-ribosyl)-ATP <=> Phosphoribosyl-AMP. 1-(5-Phospho-D-ribosyl)-ATP + H2O <=> Phosphoribosyl-AMP + Diphosphate (R04035, EC 3.6.1.31). Catalysed by phosphoribosyl-AMP cyclohydrolase / phosphoribosyl-ATP pyrophosphohydrolase: SERRSCBI_07565.
3. Phosphoribosyl-AMP <=> 5-(5-Phospho-D-ribosylaminoformimino)-1-(5-phosphoribosyl)-imidazole-4-carboxamide. Phosphoribosyl-AMP + H2O <=> 5-(5-Phospho-D-ribosylaminoformimino)-1-(5-phosphoribosyl)-imidazole-4-carboxamide (R04037, EC 3.5.4.19). Catalysed by phosphoribosyl-AMP cyclohydrolase / phosphoribosyl-ATP pyrophosphohydrolase: SERRSCBI_07565.
4. 5-(5-Phospho-D-ribosylaminoformimino)-1-(5-phosphoribosyl)-imidazole-4-carboxamide <=> N-(5'-Phospho-D-1'-ribulosylformimino)-5-amino-1-(5''-phospho-D-ribosyl)-4-imidazolecarboxamide (R04640, EC 5.3.1.16). Catalysed by phosphoribosylformimino-5-aminoimidazole carboxamide ribotide isomerase: SERRSCBI_07575.
5. N-(5'-Phospho-D-1'-ribulosylformimino)-5-amino-1-(5''-phospho-D-ribosyl)-4-imidazolecarboxamide <=> D-erythro-1-(Imidazol-4-yl)glycerol 3-phosphate. N-(5'-Phospho-D-1'-ribulosylformimino)-5-amino-1-(5''-phospho-D-ribosyl)-4-imidazolecarboxamide + L-Glutamine <=> D-erythro-1-(Imidazol-4-yl)glycerol 3-phosphate + 1-(5'-Phosphoribosyl)-5-amino-4-imidazolecarboxamide + L-Glutamate (R04558, EC 4.3.2.10). Catalysed by imidazole glycerol-phosphate synthase subunit HisF: SERRSCBI_07570; imidazole glycerol-phosphate synthase subunit HisH: hisH (SERRSCBI_07580).
6. D-erythro-1-(Imidazol-4-yl)glycerol 3-phosphate <=> 3-(Imidazol-4-yl)-2-oxopropyl phosphate. D-erythro-1-(Imidazol-4-yl)glycerol 3-phosphate <=> 3-(Imidazol-4-yl)-2-oxopropyl phosphate + H2O (R03457, EC 4.2.1.19). Catalysed by imidazoleglycerol-phosphate dehydratase / histidinol-phosphatase: SERRSCBI_07585.
7. 3-(Imidazol-4-yl)-2-oxopropyl phosphate <=> L-Histidinol phosphate. L-Histidinol phosphate + 2-Oxoglutarate <=> 3-(Imidazol-4-yl)-2-oxopropyl phosphate + L-Glutamate (R03243, EC 2.6.1.9). Catalysed by histidinol-phosphate aminotransferase: SERRSCBI_07590.
8. L-Histidinol phosphate <=> L-Histidinol. L-Histidinol phosphate + H2O <=> L-Histidinol + Orthophosphate (R03013, EC 3.1.3.15). Catalysed by imidazoleglycerol-phosphate dehydratase / histidinol-phosphatase: SERRSCBI_07585.
9. L-Histidinol <=> L-Histidinal. L-Histidinol + NAD+ <=> L-Histidinal + NADH + H+ (R03012, EC 1.1.1.23). Catalysed by histidinol dehydrogenase: hisD (SERRSCBI_07595).
10. L-Histidinal <=> L-Histidine. L-Histidinal + H2O + NAD+ <=> L-Histidine + NADH + H+ (R01163, EC 1.1.1.23). Catalysed by histidinol dehydrogenase: hisD.

[Reaction sequence 10]
1. UDP-N-acetyl-alpha-D-glucosamine <=> UDP-3-O-(3-hydroxytetradecanoyl)-N-acetylglucosamine. (3R)-3-Hydroxytetradecanoyl-[acyl-carrier protein] + UDP-N-acetyl-alpha-D-glucosamine <=> Acyl-carrier protein + UDP-3-O-(3-hydroxytetradecanoyl)-N-acetylglucosamine (R04567, EC 2.3.1.129). Catalysed by UDP-N-acetylglucosamine acyltransferase: SERRSCBI_18865.
2. UDP-3-O-(3-hydroxytetradecanoyl)-N-acetylglucosamine <=> UDP-3-O-(3-hydroxytetradecanoyl)-D-glucosamine. UDP-3-O-(3-hydroxytetradecanoyl)-N-acetylglucosamine + H2O <=> UDP-3-O-(3-hydroxytetradecanoyl)-D-glucosamine + Acetate (R04587, EC 3.5.1.108). Catalysed by UDP-3-O-[3-hydroxymyristoyl] N-acetylglucosamine deacetylase: lpxC (SERRSCBI_03465).
3. UDP-3-O-(3-hydroxytetradecanoyl)-D-glucosamine <=> UDP-2,3-bis(3-hydroxytetradecanoyl)glucosamine. UDP-3-O-(3-hydroxytetradecanoyl)-D-glucosamine + (3R)-3-Hydroxytetradecanoyl-[acyl-carrier protein] <=> UDP-2,3-bis(3-hydroxytetradecanoyl)glucosamine + Acyl-carrier protein (R04550, EC 2.3.1.191). Catalysed by UDP-3-O-[3-hydroxymyristoyl] glucosamine N-acyltransferase: lpxD (SERRSCBI_18875).
4. UDP-2,3-bis(3-hydroxytetradecanoyl)glucosamine <=> Lipid X. UDP-2,3-bis(3-hydroxytetradecanoyl)glucosamine + H2O <=> UMP + Lipid X (R04549, EC 3.6.1.54). Catalysed by UDP-2,3-diacylglucosamine hydrolase: SERRSCBI_05265.
5. UDP-2,3-bis(3-hydroxytetradecanoyl)glucosamine + Lipid X <=> Lipid A disaccharide. UDP-2,3-bis(3-hydroxytetradecanoyl)glucosamine + Lipid X <=> UDP + Lipid A disaccharide (R04606, EC 2.4.1.182). Catalysed by lipid-A-disaccharide synthase: lpxB (SERRSCBI_18860).
6. Lipid A disaccharide <=> 2,3,2'3'-Tetrakis(3-hydroxytetradecanoyl)-D-glucosaminyl-1,6-beta-D-glucosamine 1,4'-bisphosphate. ATP + Lipid A disaccharide <=> ADP + 2,3,2'3'-Tetrakis(3-hydroxytetradecanoyl)-D-glucosaminyl-1,6-beta-D-glucosamine 1,4'-bisphosphate (R04657, EC 2.7.1.130). Catalysed by tetraacyldisaccharide 4'-kinase: lpxK (SERRSCBI_08160).
7. 2,3,2'3'-Tetrakis(3-hydroxytetradecanoyl)-D-glucosaminyl-1,6-beta-D-glucosamine 1,4'-bisphosphate <=> 3-Deoxy-D-manno-octulosonyl-lipid IV(A). 2,3,2'3'-Tetrakis(3-hydroxytetradecanoyl)-D-glucosaminyl-1,6-beta-D-glucosamine 1,4'-bisphosphate + CMP-3-deoxy-D-manno-octulosonate <=> 3-Deoxy-D-manno-octulosonyl-lipid IV(A) + CMP (R04658, EC 2.4.99.12). Catalysed by 3-deoxy-D-manno-octulosonic-acid transferase: SERRSCBI_23110.
8. 3-Deoxy-D-manno-octulosonyl-lipid IV(A) <=> KDO2-lipid IVA. 3-Deoxy-D-manno-octulosonyl-lipid IV(A) + CMP-3-deoxy-D-manno-octulosonate <=> KDO2-lipid IVA + CMP (R05074, EC 2.4.99.13). Catalysed by 3-deoxy-D-manno-octulosonic-acid transferase: SERRSCBI_23110.
9. KDO2-lipid IVA <=> Lauroyl-KDO2-lipid IV(A). Dodecanoyl-[acyl-carrier protein] + KDO2-lipid IVA <=> Lauroyl-KDO2-lipid IV(A) + Acyl-carrier protein (R05146, EC 2.3.1.241). Catalysed by Kdo2-lipid IVA lauroyltransferase/acyltransferase: SERRSCBI_08845, SERRSCBI_14815.
10. Lauroyl-KDO2-lipid IV(A) <=> KDO2-lipid A. Tetradecanoyl-[acp] + Lauroyl-KDO2-lipid IV(A) <=> KDO2-lipid A + Acyl-carrier protein (R05075, EC 2.3.1.243). Catalysed by lauroyl-Kdo2-lipid IVA myristoyltransferase: SERRSCBI_13100.

[Reaction sequence 11]
1. alpha-D-Glucose <=> alpha-D-Glucose 6-phosphate. ATP + alpha-D-Glucose <=> ADP + alpha-D-Glucose 6-phosphate (R01786, EC 2.7.1.2). Catalysed by glucokinase: glk (SERRSCBI_17110).
2. alpha-D-Glucose 6-phosphate <=> D-Fructose 6-phosphate. Reaction R13199 (pgi), as in step 9 of reaction sequence 6.
3. D-Fructose 6-phosphate <=> D-Fructose 1,6-bisphosphate. ATP + D-Fructose 6-phosphate <=> ADP + D-Fructose 1,6-bisphosphate (R00756, EC 2.7.1.11). Catalysed by 6-phosphofructokinase 1: SERRSCBI_22960.
4. D-Fructose 1,6-bisphosphate <=> Glycerone phosphate + D-Glyceraldehyde 3-phosphate (R01068, EC 4.1.2.13). Catalysed by fructose-bisphosphate aldolase, class II: SERRSCBI_19685; fructose-bisphosphate aldolase, class I: SERRSCBI_17860.
5. Glycerone phosphate <=> D-Glyceraldehyde 3-phosphate. D-Glyceraldehyde 3-phosphate <=> Glycerone phosphate (R01015, EC 5.3.1.1). Catalysed by triosephosphate isomerase (TIM): tpiA (SERRSCBI_22950).
6. D-Glyceraldehyde 3-phosphate <=> 3-Phospho-D-glyceroyl phosphate. D-Glyceraldehyde 3-phosphate + Orthophosphate + NAD+ <=> 3-Phospho-D-glyceroyl phosphate + NADH + H+ (R01061, EC 1.2.1.12). Catalysed by glyceraldehyde 3-phosphate dehydrogenase (phosphorylating): gapA (SERRSCBI_12875), SERRSCBI_15320.
7. 3-Phospho-D-glyceroyl phosphate <=> 3-Phospho-D-glycerate. ATP + 3-Phospho-D-glycerate <=> ADP + 3-Phospho-D-glyceroyl phosphate (R01512, EC 2.7.2.3). Catalysed by phosphoglycerate kinase: pgk (SERRSCBI_19690).
8. 3-Phospho-D-glycerate <=> 2-Phospho-D-glycerate. 2-Phospho-D-glycerate <=> 3-Phospho-D-glycerate (R01518, EC 5.4.2.11, 5.4.2.12). Catalysed by 2,3-bisphosphoglycerate-dependent phosphoglycerate mutase: gpmA (SERRSCBI_05940); 2,3-bisphosphoglycerate-independent phosphoglycerate mutase: SERRSCBI_23025; 2,3-bisphosphoglycerate-dependent phosphoglycerate mutase: SERRSCBI_03035.
9. 2-Phospho-D-glycerate <=> Phosphoenolpyruvate. 2-Phospho-D-glycerate <=> Phosphoenolpyruvate + H2O (R00658, EC 4.2.1.11). Catalysed by enolase 1/2/3: eno (SERRSCBI_03610).
10. Phosphoenolpyruvate <=> Pyruvate. ATP + Pyruvate <=> ADP + Phosphoenolpyruvate (R00200, EC 2.7.1.40). Catalysed by pyruvate kinase: SERRSCBI_10400, SERRSCBI_13090.

[Reaction sequence 12]
1. L-Aspartate <=> 4-Phospho-L-aspartate. ATP + L-Aspartate <=> ADP + 4-Phospho-L-aspartate (R00480, EC 2.7.2.4). Catalysed by aspartate kinase: SERRSCBI_21480; bifunctional aspartokinase / homoserine dehydrogenase 1: thrA (SERRSCBI_03060); bifunctional aspartokinase / homoserine dehydrogenase 2: metL (SERRSCBI_22850).
2. 4-Phospho-L-aspartate <=> L-Aspartate 4-semialdehyde. L-Aspartate 4-semialdehyde + Orthophosphate + NADP+ <=> 4-Phospho-L-aspartate + NADPH + H+ (R02291, EC 1.2.1.11). Catalysed by aspartate-semialdehyde dehydrogenase: SERRSCBI_22295.
3. L-Aspartate 4-semialdehyde <=> (2S,4S)-4-Hydroxy-2,3,4,5-tetrahydrodipicolinate. L-Aspartate 4-semialdehyde + Pyruvate <=> (2S,4S)-4-Hydroxy-2,3,4,5-tetrahydrodipicolinate + H2O (R10147, EC 4.3.3.7). Catalysed by 4-hydroxy-tetrahydrodipicolinate synthase: SERRSCBI_10585, SERRSCBI_17580.
4. (2S,4S)-4-Hydroxy-2,3,4,5-tetrahydrodipicolinate <=> 2,3,4,5-Tetrahydrodipicolinate. 2,3,4,5-Tetrahydrodipicolinate + NAD+ + H2O <=> (2S,4S)-4-Hydroxy-2,3,4,5-tetrahydrodipicolinate + NADH + H+ (R04198, EC 1.17.1.8). Catalysed by 4-hydroxy-tetrahydrodipicolinate reductase: SERRSCBI_03185. Alternatively: 2,3,4,5-Tetrahydrodipicolinate + NADP+ + H2O <=> (2S,4S)-4-Hydroxy-2,3,4,5-tetrahydrodipicolinate + NADPH + H+ (R04199, EC 1.17.1.8). Catalysed by 4-hydroxy-tetrahydrodipicolinate reductase: SERRSCBI_03185.
5. 2,3,4,5-Tetrahydrodipicolinate <=> N-Succinyl-2-L-amino-6-oxoheptanedioate. Succinyl-CoA + 2,3,4,5-Tetrahydrodipicolinate + H2O <=> CoA + N-Succinyl-2-L-amino-6-oxoheptanedioate (R04365, EC 2.3.1.117). Catalysed by 2,3,4,5-tetrahydropyridine-2,6-dicarboxylate N-succinyltransferase: dapD (SERRSCBI_18940).
6. N-Succinyl-2-L-amino-6-oxoheptanedioate <=> N-Succinyl-LL-2,6-diaminoheptanedioate. N-Succinyl-LL-2,6-diaminoheptanedioate + 2-Oxoglutarate <=> N-Succinyl-2-L-amino-6-oxoheptanedioate + L-Glutamate (R04475, EC 2.6.1.17). Catalysed by acetylornithine/N-succinyldiaminopimelate aminotransferase: argD (SERRSCBI_21940).
7. N-Succinyl-LL-2,6-diaminoheptanedioate <=> LL-2,6-Diaminoheptanedioate. N-Succinyl-LL-2,6-diaminoheptanedioate + H2O <=> Succinate + LL-2,6-Diaminoheptanedioate (R02734, EC 3.5.1.18). Catalysed by succinyl-diaminopimelate desuccinylase: SERRSCBI_17540.
8. LL-2,6-Diaminoheptanedioate <=> meso-2,6-Diaminoheptanedioate (R02735, EC 5.1.1.7). Catalysed by diaminopimelate epimerase: dapF (SERRSCBI_00805), SERRSCBI_06480.
9. meso-2,6-Diaminoheptanedioate <=> L-Lysine. meso-2,6-Diaminoheptanedioate <=> L-Lysine + CO2 (R00451, EC 4.1.1.20). Catalysed by diaminopimelate decarboxylase: SERRSCBI_19165.

[Reaction sequence 13 (genes listed for only part of it)]
1. L-Aspartate <=> 4-Phospho-L-aspartate. Reaction R00480 (SERRSCBI_21480, thrA, metL), as in step 1 of reaction sequence 12.
2. 4-Phospho-L-aspartate <=> L-Aspartate 4-semialdehyde. Reaction R02291 (SERRSCBI_22295), as in step 2 of reaction sequence 12.
3. L-Aspartate 4-semialdehyde <=> L-Homoserine. L-Homoserine + NAD+ <=> L-Aspartate 4-semialdehyde + NADH + H+ (R01773, EC 1.1.1.3). Catalysed by bifunctional aspartokinase / homoserine dehydrogenase 1: thrA; bifunctional aspartokinase / homoserine dehydrogenase 2: metL. Alternatively: L-Homoserine + NADP+ <=> L-Aspartate 4-semialdehyde + NADPH + H+ (R01775, EC 1.1.1.3). Catalysed by bifunctional aspartokinase / homoserine dehydrogenase 1: thrA; bifunctional aspartokinase / homoserine dehydrogenase 2: metL.
4. L-Homoserine <=> O-Succinyl-L-homoserine. Succinyl-CoA + L-Homoserine <=> CoA + O-Succinyl-L-homoserine (R01777, EC 2.3.1.46). Catalysed by homoserine O-succinyltransferase/O-acetyltransferase: SERRSCBI_21585.
5. O-Succinyl-L-homoserine <=> L-Cystathionine. O-Succinyl-L-homoserine + L-Cysteine <=> L-Cystathionine + Succinate (R03260, EC 2.5.1.48). Catalysed by cystathionine gamma-synthase: SERRSCBI_00240, SERRSCBI_22855.
6. From the product of step 3: L-Homoserine <=> O-Phospho-L-homoserine. ATP + L-Homoserine <=> ADP + O-Phospho-L-homoserine (R01771, EC 2.7.1.39). Catalysed by homoserine kinase: SERRSCBI_03065; homoserine kinase type II: SERRSCBI_00245.
7. O-Phospho-L-homoserine <=> L-Cystathionine. Reaction R13363.
8. L-Cystathionine <=> L-Homocysteine. L-Cystathionine + H2O <=> L-Homocysteine + Ammonia + Pyruvate (R01286, EC 4.4.1.13). Catalysed by cysteine-S-conjugate beta-lyase: SERRSCBI_20290; cysteine-S-conjugate beta-lyase: SERRSCBI_10730, SERRSCBI_13205.
9. L-Homocysteine <=> L-Methionine. 5-Methyltetrahydrofolate + L-Homocysteine <=> Tetrahydrofolate + L-Methionine (R00946, EC 2.1.1.13). Catalysed by 5-methyltetrahydrofolate--homocysteine methyltransferase: metH (SERRSCBI_21535). Alternatively: 5-Methyltetrahydropteroyltri-L-glutamate + L-Homocysteine <=> Tetrahydropteroyltri-L-glutamate + L-Methionine (R04405, EC 2.1.1.14). Catalysed by 5-methyltetrahydropteroyltriglutamate--homocysteine methyltransferase: SERRSCBI_01075, SERRSCBI_19660.

[Reaction sequence 14]
1. GTP <=> 2,5-Diamino-6-(5-phospho-D-ribosylamino)pyrimidin-4(3H)-one. GTP + 4 H2O <=> Formate + 2,5-Diamino-6-(5-phospho-D-ribosylamino)pyrimidin-4(3H)-one + 2 Orthophosphate (R00425, EC 3.5.4.25). Catalysed by GTP cyclohydrolase II: ribA (SERRSCBI_12495).
2. 2,5-Diamino-6-(5-phospho-D-ribosylamino)pyrimidin-4(3H)-one <=> 5-Amino-6-(5'-phosphoribosylamino)uracil. 2,5-Diamino-6-(5-phospho-D-ribosylamino)pyrimidin-4(3H)-one + H2O <=> 5-Amino-6-(5'-phosphoribosylamino)uracil + Ammonia (R03459, EC 3.5.4.26). Catalysed by diaminohydroxyphosphoribosylaminopyrimidine deaminase / 5-amino-6-(5-phosphoribosylamino)uracil reductase: ribD (SERRSCBI_04685).
3. 5-Amino-6-(5'-phosphoribosylamino)uracil <=> 5-Amino-6-(5'-phospho-D-ribitylamino)uracil. 5-Amino-6-(5'-phospho-D-ribitylamino)uracil + NADP+ <=> 5-Amino-6-(5'-phosphoribosylamino)uracil + NADPH + H+ (R03458, EC 1.1.1.193). Catalysed by diaminohydroxyphosphoribosylaminopyrimidine deaminase / 5-amino-6-(5-phosphoribosylamino)uracil reductase: ribD.
4. 5-Amino-6-(5'-phospho-D-ribitylamino)uracil <=> 5-Amino-6-(1-D-ribitylamino)uracil. 5-Amino-6-(5'-phospho-D-ribitylamino)uracil + H2O <=> 5-Amino-6-(1-D-ribitylamino)uracil + Orthophosphate (R07280, EC 3.1.3.104). Catalysed by FMN hydrolase / 5-amino-6-(5-phospho-D-ribitylamino)uracil phosphatase: SERRSCBI_00820.
5. New starting compound: D-Ribulose 5-phosphate <=> L-3,4-Dihydroxybutan-2-one 4-phosphate. D-Ribulose 5-phosphate <=> L-3,4-Dihydroxybutan-2-one 4-phosphate + Formate (R07281, EC 4.1.99.12). Catalysed by 3,4-dihydroxy 2-butanone 4-phosphate synthase: ribB (SERRSCBI_20470).
6. 5-Amino-6-(1-D-ribitylamino)uracil + L-3,4-Dihydroxybutan-2-one 4-phosphate <=> 6,7-Dimethyl-8-(D-ribityl)lumazine. 5-Amino-6-(1-D-ribitylamino)uracil + L-3,4-Dihydroxybutan-2-one 4-phosphate <=> 6,7-Dimethyl-8-(D-ribityl)lumazine + 2 H2O + Orthophosphate (R04457, EC 2.5.1.78). Catalysed by 6,7-dimethyl-8-ribityllumazine synthase: ribH (SERRSCBI_04690).
7. 6,7-Dimethyl-8-(D-ribityl)lumazine <=> Riboflavin. 2 6,7-Dimethyl-8-(D-ribityl)lumazine <=> Riboflavin + 5-Amino-6-(1-D-ribitylamino)uracil (R00066, EC 2.5.1.9). Catalysed by riboflavin synthase: SERRSCBI_10415.
8. Riboflavin <=> FMN. ATP + Riboflavin <=> ADP + FMN (R00549, EC 2.7.1.26). Catalysed by riboflavin kinase / FMN adenylyltransferase: SERRSCBI_03135.
9. FMN <=> FAD. ATP + FMN <=> Diphosphate + FAD (R00161, EC 2.7.7.2). Catalysed by riboflavin kinase / FMN adenylyltransferase: SERRSCBI_03135.

[Reaction sequence 15]
1. Chorismate <=> 4-Hydroxybenzoate. 4-Hydroxybenzoate + Pyruvate <=> Chorismate (R01302, EC 4.1.3.40). Catalysed by chorismate lyase: ubiC (SERRSCBI_21405).
2. 4-Hydroxybenzoate + all-trans-Polyprenyl diphosphate <=> 4-Hydroxy-3-polyprenylbenzoate. all-trans-Polyprenyl diphosphate + 4-Hydroxybenzoate <=> 4-Hydroxy-3-polyprenylbenzoate + Diphosphate (R05000, EC 2.5.1.39). Catalysed by 4-hydroxybenzoate polyprenyltransferase: ubiA (SERRSCBI_21400).
3. 4-Hydroxy-3-polyprenylbenzoate <=> 2-Polyprenylphenol. 2-Polyprenylphenol + CO2 <=> 4-Hydroxy-3-polyprenylbenzoate (R04985, EC 4.1.1.98). Catalysed by 4-hydroxy-3-polyprenylbenzoate decarboxylase: SERRSCBI_01155; flavin prenyltransferase: SERRSCBI_16705.
4. 2-Polyprenylphenol <=> 2-Polyprenyl-6-hydroxyphenol. 2-Polyprenylphenol + NADPH + H+ + Oxygen <=> 2-Polyprenyl-6-hydroxyphenol + NADP+ + H2O (R08768, EC 1.14.13.240). Catalysed by 2-polyprenylphenol 6-hydroxylase: SERRSCBI_19590.
5. 2-Polyprenyl-6-hydroxyphenol <=> 2-Polyprenyl-6-methoxyphenol. 2-Polyprenyl-6-hydroxyphenol + S-Adenosyl-L-methionine <=> 2-Polyprenyl-6-methoxyphenol + S-Adenosyl-L-homocysteine (R08769, EC 2.1.1.222). Catalysed by 2-polyprenyl-6-hydroxyphenyl methylase / 3-demethylubiquinone-9 3-methyltransferase: SERRSCBI_16380.

Name of this pathway: Metabolic pathways - Serratia sp. SCBI
KEGG pathway sers01100
